EMBL GEMs Lactobacillus acidophilus NCFM: Purine metabolism
Organism: Lactobacillus acidophilus NCFM
4 reactions and 1 gene.
The model file names no subsystems; reactions are grouped by the subsystem or pathway that their identifiers have in BiGG, VMH, KEGG or MetaCyc, so a group may be only a fragment of its pathway.

1. Deoxyadenosine kinase (DADNK), EC 2.7.1.76
   ATP + Deoxyadenosine → ADP + DAMP + H+  (cytosol)
   Genes: YP_194775.1

2. Deoxyguanosine kinase (DGNSK), EC 2.7.1.113, 2.7.1.145, 2.7.1.74
   ATP + Deoxyguanosine → ADP + DGMP + H+  (cytosol)

3. Gnnuc (GNNUC), EC 3.2.2.8
   Guanosine + H2O → Guanine + D-Ribose  (cytosol)

4. Nucleoside diphosphate kinase  ATPIDP (NDPK9), EC 2.7.4.6
   ATP + IDP → ADP + ITP  (cytosol)